Methionine and cysteine metabolism in Rhodococcus erythropolis PR4
Subsystem of AGORA2 Rhodococcus erythropolis PR4, a genome-scale metabolic model of Rhodococcus erythropolis PR4, version 2.01. It holds 26 reactions and 33 genes.

1. Methyltransferase, EC 2.1.1.-
   5 Methyltetrahydropteroyltri L glutamate + S-Adenosyl-L-homocysteine + H+ <=> S-Adenosyl-L-methionine + Tetrahydropteroyltri L glutamate  (cytosol)
   Genes: g.461.peg.1128 or g.461.peg.4747
   MetaNetX MNXR29256

2. Adenosylhomocysteinase, EC 3.3.1.1
   S-Adenosyl-L-homocysteine + H2O <=> Adenosine + L-homocysteine  (cytosol)
   Genes: g.461.peg.1968 or g.461.peg.4963
   MetaNetX MNXR578

3. O-Acetyl-L-homoserine acetate-lyase, EC 2.5.1.49
   O-Acetyl-L-homoserine + Reduced thioredoxin + thiosulfate(2-) <=> Acetate + H+ + L-homocysteine + Sulfite + Oxidized thioredoxin  (cytosol)
   Genes: 234621.6.peg.1923 or 234621.6.peg.2504 or 234621.6.peg.5724
   MetaNetX MNXR93985

4. cysteine synthase (Thiosulfate), EC 2.5.1.47
   O-Acetyl-L-serine + Reduced thioredoxin + thiosulfate(2-) <=> Acetate + L-cysteine + H+ + Sulfite + Oxidized thioredoxin  (cytosol)
   Genes: 234621.6.peg.1553 or 234621.6.peg.2162
   MetaNetX MNXR82091

5. Cysteine Desulfhydrase, EC 4.4.1.1
   L-cysteine + H2O => Hydrogen sulfide + Ammonium + Pyruvate  (cytosol)
   Genes: g.461.peg.2854 or g.461.peg.4487
   MetaNetX MNXR82085

6. O-acetylhomoserine (thiol)-lyase, EC 2.5.1.49
   O-Acetyl-L-homoserine + Hydrogen sulfide => Acetate + H+ + L-homocysteine  (cytosol)
   Genes: 234621.6.1923.peg or 234621.6.2504.peg or 234621.6.5724.peg
   MetaNetX MNXR30666

7. Cystathionine Beta-Synthase, EC 4.2.1.22
   L-homocysteine + L-serine => L-cystathionine + H2O  (cytosol)
   Genes: 234621.6.1553_5.peg or 234621.6.2162_7.peg or 234621.6.4809_8.peg
   Rhea 10115; KEGG R01290; MetaNetX MNXR97019

8. Cystathionine G-Lyase, EC 4.4.1.1
   L-cystathionine + H2O => 2-Oxobutanoate + L-cysteine + Ammonium  (cytosol)
   Genes: g.461.peg.4487 or g.461.peg.2854
   Rhea 14008; KEGG R01001; MetaNetX MNXR97012

9. Cysteine Transaminase, EC 2.6.1.1, 2.6.1.3
   2-Oxoglutarate + L-cysteine <=> L-glutamate + 3-mercaptopyruvate  (cytosol)
   KEGG R00896; MetaNetX MNXR96990

10. 3-Mercaptolactate:NAD+ Oxidoreductase, EC 1.1.1.27
   3-Mercaptolactate + NAD+ <=> H+ + 3-mercaptopyruvate + NADH  (cytosol)
   Genes: g.461.peg.6622 or g.461.peg.4167
   MetaNetX MNXR69411

11. 3-Mercaptopyruvate Sulfurtransferase, EC 2.8.1.2
   hydrogen cyanide + 3-mercaptopyruvate => H+ + Pyruvate + thiocyanate  (cytosol)
   Genes: g.461.peg.3732
   KEGG R03106; MetaNetX MNXR101422

12. 3-Mercaptopyruvate Sulfurtransferase (sulfide-forming)
   3-mercaptopyruvate + Reduced thioredoxin => Hydrogen sulfide + Pyruvate + Oxidized thioredoxin  (cytosol)

13. cysteine synthase, EC 2.5.1.47
   O-Acetyl-L-serine + Hydrogen sulfide => Acetate + L-cysteine + H+  (cytosol)
   Genes: 234621.6.1553_5.peg or 234621.6.2162_7.peg or 234621.6.4809_8.peg
   MetaNetX MNXR30965

14. Cystathionine Beta-Synthase (sulfide-forming)
   L-cysteine + L-homocysteine => L-cystathionine + Hydrogen sulfide  (cytosol)

15. O-succinylhomoserine lyase (H2S), irreversible, EC 4.2.99.9
   Hydrogen sulfide + O-Succinyl-L-homoserine => H+ + L-homocysteine + Succinate  (cytosol)
   Genes: 234621.6.peg.4808
   MetaNetX MNXR32404

16. Methionine Synthase, EC 2.1.1.13
   5-Methyltetrahydrofolate + L-homocysteine => H+ + L-methionine + 5,6,7,8-Tetrahydrofolate  (cytosol)
   Genes: 234621.6.3695.peg
   Rhea 11175; KEGG R00946; MetaNetX MNXR101481

17. Methionine Adenosyltransferase, EC 2.5.1.6
   ATP + H2O + L-methionine => S-Adenosyl-L-methionine + phosphate + Diphosphate  (cytosol)
   Genes: g.461.peg.2041
   Rhea 21083; KEGG R00177; MetaNetX MNXR101407

18. methionine g lyase, EC 4.4.1.11
   H2O + L-methionine => 2-Oxobutanoate + Methanethiol + Ammonium  (cytosol)
   Genes: g.461.peg.5262
   MetaNetX MNXR83302

19. L-methionine-S-oxide reductase, reversible, EC 1.8.4.13, 1.8.4.14
   L-Methionine Sulfoxide + Reduced thioredoxin <=> H2O + L-methionine + Oxidized thioredoxin  (cytosol)
   Genes: g.461.peg.5838
   MetaNetX MNXR83306

20. 5 methyltetrahydropteroyltriglutamate homocysteine S methyltransferase, EC 2.1.1.14
   5 Methyltetrahydropteroyltri L glutamate + L-homocysteine => L-methionine + Tetrahydropteroyltri L glutamate  (cytosol)
   Genes: 234621.6.2061_18.peg or 234621.6.5268_18.peg
   MetaNetX MNXR7613

21. O-succinylhomoserine lyase (L-cysteine), EC 2.5.1.48
   L-cysteine + O-Succinyl-L-homoserine => L-cystathionine + H+ + Succinate  (cytosol)
   Genes: 234621.6.peg.4808

22. S-adenosylhomocysteine nucleosidase reversible, EC 3.2.2.9
   S-Adenosyl-L-homocysteine + H2O <=> Adenine + S-Ribosyl-L-homocysteine  (cytosol)
   Genes: g.461.peg.2412 and g.461.peg.2412
   MetaNetX MNXR579

23. homoserine O-trans-acetylase, EC 2.3.1.31
   Acetyl-CoA + L-homoserine <=> O-Acetyl-L-homoserine + CoA  (cytosol)
   Genes: 234621.6.2503.peg
   MetaNetX MNXR3046

24. RE3009C
   Phosphoadenosine phosphosulfate + Reduced thioredoxin => 2 H+ + adenosine 3,5-bismonophosphate(4-) + Sulfite + Oxidized thioredoxin  (cytosol)
   Genes: g.461.peg.3319 and g.461.peg.3319
   MetaNetX MNXR83571

25. Serine acetyltransferase (EC 2.3.1.30)
   Acetyl-CoA + L-serine => O-Acetyl-L-serine + CoA  (cytosol)
   Genes: 234621.6.1554_1.peg or 234621.6.2871_4.peg
   MetaNetX MNXR4808

26. L-Serine Ammonia-Lyase Ec:4.3.1.17
   L-serine => Ammonium + Pyruvate  (cytosol)
   Genes: g.461.peg.2540 and g.461.peg.2540
   MetaNetX MNXR84190